One subsystem of STM_v1_0 (opencobra/m_model_collection), a genome-scale metabolic model of Salmonella enterica subsp. enterica serovar Typhimurium str. LT2: 270 reactions and 5 genes (part 1 of 2).
The model file names no subsystems; reactions are grouped by the subsystem or pathway that their identifiers have in BiGG, VMH, KEGG or MetaCyc, so a group may be only a fragment of its pathway.

reaction | equation | compartment | EC | gene rule | PMID
R Propane 1 2 diol transport via diffusion extracellular to periplasm | R-Propane-1-2-diol [extracellular] <-> R-Propane-1-2-diol [periplasm] | several | - | phoE or ompF or ompN or ompC | -
S Propane 1 2 diol transport via diffusion extracellular to periplasm | S-Propane-1-2-diol [extracellular] <-> S-Propane-1-2-diol [periplasm] | several | - | phoE or ompF or ompN or ompC | -
23cAMP transport via diffusion extracellular to periplasm | 2-3-Cyclic-AMP [extracellular] <-> 2-3-Cyclic-AMP [periplasm] | several | - | phoE or ompF or ompN or ompC | -
23cCMP transport via diffusion extracellular to periplasm | 2-3-Cyclic-CMP [extracellular] <-> 2-3-Cyclic-CMP [periplasm] | several | - | phoE or ompF or ompN or ompC | -
23cGMP transport via diffusion extracellular to periplasm | 2-3-Cyclic-GMP [extracellular] <-> 2-3-Cyclic-GMP [periplasm] | several | - | phoE or ompF or ompN or ompC | -
23cUMP transport via diffusion extracellular to periplasm | 2-3-Cyclic-UMP [extracellular] <-> 2-3-Cyclic-UMP [periplasm] | several | - | phoE or ompF or ompN or ompC | -
2 3 diaminopropionate transport via diffusion | 2-3-diaminopropionate [extracellular] <-> 2-3-diaminopropionate [periplasm] | several | - | phoE or ompF or ompN or ompC | -
meso 2 6 Diaminoheptanedioate transport via diffusion extracellular to periplasm | meso-2-6-Diaminoheptanedioate [extracellular] <-> meso-2-6-Diaminoheptanedioate [periplasm] | several | - | phoE or ompF or ompN or ompC | -
dihydroxyphenylacetaldehyde transport via diffusion extracellular to periplasm | 3-4-Dihydroxyphenylacetaldehyde [extracellular] <-> 3-4-Dihydroxyphenylacetaldehyde [periplasm] | several | - | phoE or ompF or ompN or ompC | -
3AMP transport via diffusion extracellular to periplasm | 3-AMP [extracellular] <-> 3-AMP [periplasm] | several | - | phoE or ompF or ompN or ompC | -
3CMP transport via diffusion extracellular to periplasm | 3-cmp [extracellular] <-> 3-cmp [periplasm] | several | - | phoE or ompF or ompN or ompC | -
3GMP transport via diffusion extracellular to periplasm | 3-GMP [extracellular] <-> 3-GMP [periplasm] | several | - | phoE or ompN or ompC or ompF | -
LalaDgluMdap tripeptide transport via diffusion extracellular to periplasm | L-alanine-D-glutamate-meso-2-6-diaminoheptanedioate [extracellular] <-> L-alanine-D-glutamate-meso-2-6-diaminoheptanedioate [periplasm] | several | - | phoE or ompF or ompN or ompC | -
3UMP transport via diffusion extracellular to periplasm | 3-UMP [extracellular] <-> 3-UMP [periplasm] | several | - | phoE or ompF or ompN or ompC | -
4 hydroxyphenylacetaldehyde transport via diffusion extracellular to periplasm | 4-Hydroxyphenylacetaldehyde [extracellular] <-> 4-Hydroxyphenylacetaldehyde [periplasm] | several | - | phoE or ompF or ompN or ompC | -
LalaDgluMdapDala pentapeptide transport via diffusion extracellular to periplasm | L-alanine-D-glutamate-meso-2-6-diaminoheptanedioate-D-alanine [extracellular] <-> L-alanine-D-glutamate-meso-2-6-diaminoheptanedioate-D-alanine [periplasm] | several | - | phoE or ompF or ompN or ompC | -
5 Dehydro D gluconate transport via diffusion extracellular to periplasm | 5-Dehydro-D-gluconate [extracellular] <-> 5-Dehydro-D-gluconate [periplasm] | several | - | phoE or ompN or ompF or ompC | -
4 aminobutyrate transport via diffusion extracellular to periplasm | 4-Aminobutanoate [extracellular] <-> 4-Aminobutanoate [periplasm] | several | - | phoE or ompF or ompN or ompC | -
acetoacetate transport via diffusion extracellular to periplasm | Acetoacetate [extracellular] <-> Acetoacetate [periplasm] | several | - | phoE or ompF or ompN or ompC | -
acetaldehyde transport via diffusion extracellular to periplasm | Acetaldehyde [extracellular] <-> Acetaldehyde [periplasm] | several | - | phoE or ompF or ompN or ompC | -
N acetyl D galactosamine 1 phosphate transport via diffusion extracellular to periplasm | N-Acetyl-D-galactosamine-1-phosphate [extracellular] <-> N-Acetyl-D-galactosamine-1-phosphate [periplasm] | several | - | phoE or ompF or ompN or ompC | -
N acetyl D galactosamine transport via diffusion extracellular to periplasm | N-Acetyl-D-galactosamine [extracellular] <-> N-Acetyl-D-galactosamine [periplasm] | several | - | phoE or ompF or ompN or ompC | -
N acetyl D glucosamine 1 phosphate transport via diffusion extracellular to periplasm | N-Acetyl-D-glucosamine-1-phosphate [extracellular] <-> N-Acetyl-D-glucosamine-1-phosphate [periplasm] | several | - | phoE or ompF or ompN or ompC | -
N Acetyl D glucosamine transport via diffusion extracellular to periplasm | N-Acetyl-D-glucosamine [extracellular] <-> N-Acetyl-D-glucosamine [periplasm] | several | - | phoE or ompF or ompN or ompC | -
N acetyl D mannosamine transport via diffusion extracellular to periplasm | N-Acetyl-D-mannosamine [extracellular] <-> N-Acetyl-D-mannosamine [periplasm] | several | - | ompC or phoE or ompF or ompN | -
N acetylmuramate transport via diffusion extracellular to periplasm | N-Acetylmuramate [extracellular] -> N-Acetylmuramate [periplasm] | several | - | phoE or ompF or ompN or ompC | -
O Acetyl L serine transport via diffusion extracellular to periplasm | O-Acetyl-L-serine [extracellular] <-> O-Acetyl-L-serine [periplasm] | several | - | phoE or ompF or ompN or ompC | -
Acetate transport via diffusion extracellular to periplasm | Acetate [extracellular] <-> Acetate [periplasm] | several | - | phoE or ompF or ompN or ompC | -
adenine transport via diffusion extracellular to periplasm | Adenine [extracellular] <-> Adenine [periplasm] | several | - | phoE or ompF or ompN or ompC | -
agmatine transport via diffusion extracellular to periplasm | Agmatine [extracellular] <-> Agmatine [periplasm] | several | - | phoE or ompF or ompN or ompC | -
alpha ketoglutarate transport via diffusion extracellular to periplasm | 2-Oxoglutarate [extracellular] <-> 2-Oxoglutarate [periplasm] | several | - | phoE or ompF or ompN or ompC | -
D alanyl D alanine DalaDala transport via diffusion extracellular to periplasm | D-Alanyl-D-alanine [extracellular] <-> D-Alanyl-D-alanine [periplasm] | several | - | phoE or ompF or ompN or ompC | -
L alanine transport via diffusion extracellular to periplasm | L-Alanine [extracellular] <-> L-Alanine [periplasm] | several | - | phoE or ompF or ompN or ompC | -
allantoin transport via diffusion extracellular to periplasm | Allantoin [extracellular] <-> Allantoin [periplasm] | several | - | phoE or ompF or ompN or ompC | -
Allose transport via diffusion extracellular to periplasm | D-Allose [extracellular] <-> D-Allose [periplasm] | several | - | phoE or ompF or ompN or ompC | -
AMP transport via diffusion extracellular to periplasm | AMP [extracellular] <-> AMP [periplasm] | several | - | ompF or ompN or ompC or phoE | -
GlcNAc anhMurNAc transport via diffusion extracellular to periplasm | N-Acetyl-D-glucosamine-anhydrous-N-Acetylmuramic-acid [extracellular] <-> N-Acetyl-D-glucosamine-anhydrous-N-Acetylmuramic-acid [periplasm] | several | - | phoE or ompF or ompN or ompC | -
L arabinose transport via diffusion extracellular to periplasm | L-Arabinose [extracellular] <-> L-Arabinose [periplasm] | several | - | phoE or ompF or ompN or ompC | -
L arginine transport via diffusion extracellular to periplasm | L-Arginine [extracellular] <-> L-Arginine [periplasm] | several | - | phoE or ompF or ompN or ompC | -
L ascorbate transport via diffusion extracellular to periplasm | L-Ascorbate [extracellular] <-> L-Ascorbate [periplasm] | several | - | phoE or ompF or ompN or ompC | -
L asparagine transport via diffusion extracellular to periplasm | L-Asparagine [extracellular] <-> L-Asparagine [periplasm] | several | - | phoE or ompF or ompN or ompC | -
arsenite transport via diffusion extracellular to periplasm | arsenite [extracellular] <-> arsenite [periplasm] | several | - | phoE or ompF or ompN or ompC | -
L aspartate transport via diffusion extracellular to periplasm | L-Aspartate [extracellular] <-> L-Aspartate [periplasm] | several | - | phoE or ompF or ompN or ompC | -
beta alanine transport via diffusion extracellular to periplasm | beta-Alanine [extracellular] <-> beta-Alanine [periplasm] | several | - | phoE or ompF or ompN or ompC | -
butanesulfonate transport via diffusion extracellular to periplasm | butanesulfonate [extracellular] <-> butanesulfonate [periplasm] | several | - | phoE or ompF or ompN or ompC | -
Butyrate transport via diffusion extracellular to periplasm | Butyrate-n-C40 [extracellular] <-> Butyrate-n-C40 [periplasm] | several | - | phoE or ompF or ompN or ompC | -
calcium Ca2 transport via diffusion extracellular to periplasm | Calcium [extracellular] <-> Calcium [periplasm] | several | 3.6.3.8 | phoE or ompF or ompN or ompC | -
cadmium Cd2 transport via diffusion extracellular to periplasm | Cadmium [extracellular] <-> Cadmium [periplasm] | several | - | phoE or ompF or ompN or ompC | -
L Cysteinylglycine transport via diffusion extracellular to periplasm | Cys-Gly [extracellular] <-> Cys-Gly [periplasm] | several | - | phoE or ompF or ompN or ompC | -
choline transport via diffusion extracellular to periplasm | Choline [extracellular] <-> Choline [periplasm] | several | - | phoE or ompF or ompN or ompC | -
citrate transport via diffusion extracellular to periplasm | Citrate [extracellular] <-> Citrate [periplasm] | several | - | phoE or ompF or ompN or ompC | -
citrate transport via diffusion extracellular to periplasm | Isocitrate [extracellular] <-> Isocitrate [periplasm] | several | - | phoE or ompF or ompN or ompC | -
cisaconitat transport via diffusion extracellular to periplasm | cis-Aconitate [extracellular] <-> cis-Aconitate [periplasm] | several | - | phoE or ompF or ompN or ompC | -
chloride Cl 1 transport via diffusion extracellular to periplasm | Chloride [extracellular] <-> Chloride [periplasm] | several | - | phoE or ompF or ompN or ompC | -
CMP transport via diffusion extracellular to periplasm | CMP [extracellular] <-> CMP [periplasm] | several | - | phoE or ompF or ompN or ompC | -
CO2 transport via diffusion extracellular to periplasm | CO2 [extracellular] <-> CO2 [periplasm] | several | - | phoE or ompF or ompN or ompC | -
cobalt Co2 transport via diffusion extracellular to periplasm | Co2 [extracellular] <-> Co2 [periplasm] | several | - | phoE or ompF or ompN or ompC | -
L carnitine transport via diffusion extracellular to periplasm | L-Carnitine [extracellular] <-> L-Carnitine [periplasm] | several | - | phoE or ompF or ompN or ompC | -
cytosine transport via diffusion extracellular to periplasm | Cytosine [extracellular] <-> Cytosine [periplasm] | several | - | phoE or ompF or ompN or ompC | -
copper Cu2 transport via diffusion extracellular to periplasm | Cu2 [extracellular] <-> Cu2 [periplasm] | several | - | ompC or phoE or ompF or ompN | -
copper Cu1 transport via diffusion extracellular to periplasm | Cu [extracellular] <-> Cu [periplasm] | several | - | phoE or ompF or ompN or ompC | -
Cyanide transport via diffusion extracellular to periplasm | Hydrogen-cyanide [extracellular] <-> Hydrogen-cyanide [periplasm] | several | - | phoE or ompF or ompN or ompC | -
Cyanate transport via diffusion extracellular to periplasm | Cyanate [extracellular] <-> Cyanate [periplasm] | several | - | phoE or ompF or ompN or ompC | -
D cysteine transport via diffusion extracellular to periplasm | D-Cysteine [extracellular] <-> D-Cysteine [periplasm] | several | - | phoE or ompF or ompN or ompC | -
L cysteine transport via diffusion extracellular to periplasm | L-Cysteine [extracellular] <-> L-Cysteine [periplasm] | several | - | phoE or ompF or ompN or ompC | -
L cystine transport via diffusion extracellular to periplasm | L-Cystine [extracellular] <-> L-Cystine [periplasm] | several | - | phoE or ompF or ompN or ompC | -
cytidine transport via diffusion extracellular to periplasm | Cytidine [extracellular] <-> Cytidine [periplasm] | several | - | phoE or ompF or ompN or ompC | -
D Alanine transport via diffusion extracellular to periplasm | D-Alanine [extracellular] <-> D-Alanine [periplasm] | several | - | phoE or ompF or ompN or ompC | -
dAMP transport via diffusion extracellular to periplasm | dAMP [extracellular] <-> dAMP [periplasm] | several | - | phoE or ompF or ompN or ompC | -
1 5 Diaminopentane transport via diffusion extracellular to periplasm | 1-5-Diaminopentane [extracellular] <-> 1-5-Diaminopentane [periplasm] | several | - | phoE or ompF or ompN or ompC | -
Decanoate transport via diffusion extracellular to periplasm | Decanoate-n-C100 [extracellular] <-> Decanoate-n-C100 [periplasm] | several | - | phoE or ompF or ompN or ompC | -
dCMP transport via diffusion extracellular to periplasm | dCMP [extracellular] <-> dCMP [periplasm] | several | - | phoE or ompF or ompN or ompC | -
2 dehydro 3 deoxy D gluconate transport via diffusion extracellular to periplasm | 2-Dehydro-3-deoxy-D-gluconate [extracellular] <-> 2-Dehydro-3-deoxy-D-gluconate [periplasm] | several | - | phoE or ompF or ompN or ompC | -
dGMP transport via diffusion extracellular to periplasm | dGMP [extracellular] <-> dGMP [periplasm] | several | - | phoE or ompF or ompN or ompC | -
deoxyguanosine transport via diffusion extracellular to periplasm | Deoxyguanosine [extracellular] <-> Deoxyguanosine [periplasm] | several | - | phoE or ompF or ompN or ompC | -
Dihydroxyacetone transport via diffusion extracellular to periplasm | Dihydroxyacetone [extracellular] <-> Dihydroxyacetone [periplasm] | several | - | phoE or ompF or ompN or ompC | -
dIMP transport via diffusion extracellular to periplasm | dIMP [extracellular] <-> dIMP [periplasm] | several | - | phoE or ompF or ompN or ompC | -
deoxyinosine transport via diffusion extracellular to periplasm | Deoxyinosine [extracellular] <-> Deoxyinosine [periplasm] | several | - | phoE or ompF or ompN or ompC | -
Dimethyl sulfoxide transport via diffusion extracellular to periplasm | Dimethyl-sulfoxide [extracellular] <-> Dimethyl-sulfoxide [periplasm] | several | - | phoE or ompF or ompN or ompC | -
Dimethyl sulfide transport via diffusion extracellular to periplasm | Dimethyl-sulfide [extracellular] <-> Dimethyl-sulfide [periplasm] | several | - | phoE or ompF or ompN or ompC | -
dopamine transport via diffusion extracellular to periplasm | Dopamine [extracellular] <-> Dopamine [periplasm] | several | - | phoE or ompF or ompN or ompC | -
D serine transport via diffusion extracellular to periplasm | D-Serine [extracellular] <-> D-Serine [periplasm] | several | - | phoE or ompF or ompN or ompC | -
dTMP transport via diffusion extracellular to periplasm | dTMP [extracellular] <-> dTMP [periplasm] | several | - | phoE or ompF or ompN or ompC | -
dUMP transport via diffusion extracellular to periplasm | dUMP [extracellular] <-> dUMP [periplasm] | several | - | phoE or ompF or ompN or ompC | -
D lactate transport via diffusion extracellular to periplasm | D-Lactate [extracellular] <-> D-Lactate [periplasm] | several | - | phoE or ompF or ompN or ompC | -
ethanolamine transport via diffusion extracellular | Ethanolamine [extracellular] <-> Ethanolamine [periplasm] | several | - | phoE or ompF or ompN or ompC | -
ethanesulfonate transport via diffusion extracellular to periplasm | ethanesulfonate [extracellular] <-> ethanesulfonate [periplasm] | several | - | phoE or ompF or ompN or ompC | -
ethanol transport via diffusion extracellular to periplasm | Ethanol [extracellular] <-> Ethanol [periplasm] | several | - | phoE or ompF or ompN or ompC | -
fructose 6 phosphate transport via diffusion extracellular to periplasm | D-Fructose-6-phosphate [extracellular] <-> D-Fructose-6-phosphate [periplasm] | several | - | phoE or ompF or ompN or ompC | -
formaldehyde transport via diffusion extracellular to periplasm | Formaldehyde [extracellular] <-> Formaldehyde [periplasm] | several | - | phoE or ompF or ompN or ompC | -
iron II transport via diffusion extracellular to periplasm | Fe2 [extracellular] <-> Fe2 [periplasm] | several | - | phoE or ompF or ompN or ompC | -
iron III transport via diffusion extracellular to periplasm | Fe3 [extracellular] <-> Fe3 [periplasm] | several | - | phoE or ompF or ompN or ompC | -
formate transport via diffusion extracellular to periplasm | Formate [extracellular] <-> Formate [periplasm] | several | - | phoE or ompF or ompN or ompC | -
fructoselysine transporter via diffusion extracellular | fructoselysine [extracellular] <-> fructoselysine [periplasm] | several | - | phoE or ompF or ompN or ompC | -
D fructuronate transport via diffusion extracellular | D-Fructuronate [extracellular] <-> D-Fructuronate [periplasm] | several | - | phoE or ompF or ompN or ompC | -
D fructose transport via diffusion extracellular to periplasm | D-Fructose [extracellular] <-> D-Fructose [periplasm] | several | - | phoE or ompF or ompN or ompC | -
L fucose transport via diffusion extracellular to periplasm | L-Fucose [extracellular] <-> L-Fucose [periplasm] | several | - | phoE or ompF or ompN or ompC | -
Fumarate transport via diffusion extracellular to periplasm | Fumarate [extracellular] <-> Fumarate [periplasm] | several | - | phoE or ompF or ompN or ompC | -
D glucose 1 phosphate transport via diffusion | D-Glucose-1-phosphate [extracellular] <-> D-Glucose-1-phosphate [periplasm] | several | - | phoE or ompF or ompN or ompC | -
glycero 3 phosphocholine transport via diffusion extracellular to periplasm | sn-Glycero-3-phosphocholine [extracellular] <-> sn-Glycero-3-phosphocholine [periplasm] | several | - | phoE or ompF or ompN or ompC | -
glycero 3 phosphoethanolamine transport via diffusion extracellular to periplasm | sn-Glycero-3-phosphoethanolamine [extracellular] <-> sn-Glycero-3-phosphoethanolamine [periplasm] | several | - | phoE or ompF or ompN or ompC | -
glycerophoglycerol transport via diffusion extracellular to periplasm | Glycerophosphoglycerol [extracellular] <-> Glycerophosphoglycerol [periplasm] | several | - | phoE or ompF or ompN or ompC | -
glycero 3 phospho 1 inositol transport via diffusion extracellular to periplasm | sn-Glycero-3-phospho-1-inositol [extracellular] <-> sn-Glycero-3-phospho-1-inositol [periplasm] | several | - | phoE or ompF or ompN or ompC | -
glycerophosphserine transport via diffusion extracellular to periplasm | Glycerophosphoserine [extracellular] <-> Glycerophosphoserine [periplasm] | several | - | phoE or ompF or ompN or ompC | -
glucose 6 phosphate transport via diffusion extracellular to periplasm | D-Glucose-6-phosphate [extracellular] <-> D-Glucose-6-phosphate [periplasm] | several | - | phoE or ompF or ompN or ompC | -
D galactose 1 phosphate transport via diffusion extracellular to periplasm | alpha-D-Galactose-1-phosphate [extracellular] <-> alpha-D-Galactose-1-phosphate [periplasm] | several | - | phoE or ompF or ompN or ompC | -
beta D galactose transport via diffusion extracellular to periplasm | beta-D-Galactose [extracellular] <-> beta-D-Galactose [periplasm] | several | - | phoE or ompF or ompN or ompC | -
L galactonate transport via diffusion extracellular to periplasm | L-Galactonate [extracellular] <-> L-Galactonate [periplasm] | several | - | ompC or ompN or ompF or phoE | -
D galactonate transport via diffusion extracellular to periplasm | D-Galactonate [extracellular] <-> D-Galactonate [periplasm] | several | - | phoE or ompF or ompN or ompC | -
D galactarte transport via diffusion extracellular to periplasm | D-Galactarate [extracellular] <-> D-Galactarate [periplasm] | several | - | phoE or ompF or ompN or ompC | -
Galactitol transport via diffusion extracellular to periplasm | Galactitol [extracellular] <-> Galactitol [periplasm] | several | - | phoE or ompF or ompN or ompC | -
D galacturonate transport via diffusion extracellular to periplasm | D-Galacturonate [extracellular] <-> D-Galacturonate [periplasm] | several | - | phoE or ompF or ompN or ompC | -
D galactose transport via diffusion extracellular to periplasm | D-Galactose [extracellular] <-> D-Galactose [periplasm] | several | - | phoE or ompF or ompN or ompC | -
D glucosamine 6 phosphate transport via diffusion extracellular to periplasm | D-Glucosamine-6-phosphate [extracellular] <-> D-Glucosamine-6-phosphate [periplasm] | several | - | phoE or ompF or ompN or ompC | -
D glucosamine transport via diffusion extracellular to periplasm | D-Glucosamine [extracellular] <-> D-Glucosamine [periplasm] | several | - | phoE or ompF or ompN or ompC | -
gamma butyrobetaine transport via diffusion extracellular to periplasm | gamma-butyrobetaine [extracellular] <-> gamma-butyrobetaine [periplasm] | several | - | phoE or ompF or ompN or ompC | -
GDP transport via diffusion extracellular to periplasm | GDP [extracellular] <-> GDP [periplasm] | several | - | phoE or ompN or ompC or ompF | -
D gluconate transport via diffusion extracellular to periplasm | D-Gluconate [extracellular] <-> D-Gluconate [periplasm] | several | - | phoE or ompF or ompN or ompC | -
D glucarate transport via diffusion extracellular to periplasm | D-Glucarate [extracellular] <-> D-Glucarate [periplasm] | several | - | phoE or ompF or ompN or ompC | -
D glucuronate 1 phosphate transport via diffusion extracellular to periplasm | D-Glucuronate-1-phosphate [extracellular] <-> D-Glucuronate-1-phosphate [periplasm] | several | - | phoE or ompF or ompN or ompC | -
D glucuronat transport via diffusion extracellular to periplasm | D-Glucuronate [extracellular] <-> D-Glucuronate [periplasm] | several | - | phoE or ompF or ompN or ompC | -
glucose transport via diffusion extracellular to periplasm | D-Glucose [extracellular] <-> D-Glucose [periplasm] | several | - | phoE or ompF or ompN or ompC | -
L glutamine transport via diffusion extracellular to periplasm | L-Glutamine [extracellular] <-> L-Glutamine [periplasm] | several | - | ompF or ompN or ompC or phoE | -
L glutamate transport via diffusion extracellular to periplasm | L-Glutamate [extracellular] <-> L-Glutamate [periplasm] | several | - | phoE or ompF or ompN or ompC | -
Glyceraldehyde transport via diffusion extracellular to periplasm | D-Glyceraldehyde [extracellular] <-> D-Glyceraldehyde [periplasm] | several | - | phoE or ompF or ompN or ompC | -
Glycine betaine transport via diffusion extracellular to periplasm | Glycine-betaine [extracellular] <-> Glycine-betaine [periplasm] | several | - | phoE or ompF or ompN or ompC | -
Glycerol 2 phosphate transport via diffusion extracellular to periplasm | Glycerol-2-phosphate [extracellular] <-> Glycerol-2-phosphate [periplasm] | several | - | phoE or ompF or ompN or ompC | -
Glycerol 3 phosphate transport via diffusion extracellular to periplasm | Glycerol-3-phosphate [extracellular] <-> Glycerol-3-phosphate [periplasm] | several | - | phoE or ompF or ompN or ompC | -
D glycerate transport via diffusion extracellular to periplasm | R-Glycerate [extracellular] <-> R-Glycerate [periplasm] | several | - | phoE or ompF or ompN or ompC | -
glycolate transport via diffusion extracellular to periplasm | Glycolate [extracellular] <-> Glycolate [periplasm] | several | - | phoE or ompF or ompN or ompC | -
glycerol transport via diffusion extracellular to periplasm | Glycerol [extracellular] <-> Glycerol [periplasm] | several | - | phoE or ompF or ompN or ompC | -
Glycine transport via diffusion extracellular to periplasm | Glycine [extracellular] <-> Glycine [periplasm] | several | - | phoE or ompF or ompN or ompC | -
GMP transport via diffusion extracellular to periplasm | GMP [extracellular] <-> GMP [periplasm] | several | - | phoE or ompF or ompN or ompC | -

Subsystem: Transport, Outer Membrane Porin